Reactions with no subsystem in Escherichia coli p0305293 10
Subsystem of AGORA2 Escherichia coli p0305293 10, a genome-scale metabolic model of Escherichia coli p0305293 10, version 2.01. It holds 38 reactions and 12 genes.

1. ATP synthase (four protons for one ATP), periplasmatic (ATPS4pp)
   ADP [cytosol] + 4 H+ [periplasm] + phosphate [cytosol] => ATP [cytosol] + H2O [cytosol] + 3 H+ [cytosol]

2. cytochrome oxidase bd (ubiquinol-8: 2 protons), periplasmatic (CYTBDpp)
   2 H+ [cytosol] + 0.5 O2 [cytosol] + Ubiquinol-8 [cytosol] => H2O [cytosol] + 2 H+ [periplasm] + Ubiquinone-8 [cytosol]

3. formate dehydrogenase (quinone-8: 2 protons), periplasmatic (FDH2pp)
   Formate [cytosol] + 3 H+ [cytosol] + Ubiquinone-8 [cytosol] => CO2 [cytosol] + 2 H+ [periplasm] + Ubiquinol-8 [cytosol]

4. FMNH2-dependent monooxygenase (FDMO), EC 1.14.14.5
   Reduced FMN + Isethionic acid + O2 => FMN + glycolaldehyde + H2O + H+ + Sulfite  (cytosol)
   Genes: ECP030529310_RS17400

5. FMNH2-dependent monooxygenase (methanesulfonate) (FDMO2), EC 1.14.14.34, 1.14.14.5, 1.14.14.
   Reduced FMN + methanesulfonate + O2 => formaldehyde + FMN + H2O + H+ + Sulfite  (cytosol)
   Genes: ECP030529310_RS17400

6. FMNH2-dependent monooxygenase (ethanesulfonate) (FDMO3)
   ethanesulfonate + Reduced FMN + O2 => Acetaldehyde + FMN + H2O + H+ + Sulfite  (cytosol)
   Genes: ECP030529310_RS17400

7. FMNH2-dependent monooxygenase (butanesulfonate) (FDMO4), EC 1.14.14.5
   butanesulfonate + Reduced FMN + O2 => Butanal + FMN + H2O + H+ + Sulfite  (cytosol)
   Genes: ECP030529310_RS17400

8. FMN-dependent monooxygenase (hexanesulfonate) (FDMO5)
   Reduced FMN + hexanesulfonate + O2 => FMN + H2O + H+ + hexanal + Sulfite  (cytosol)
   Genes: ECP030529310_RS17400

9. FMNH2-dependent monooxygenase (sulfoacetate) (FDMO6)
   Reduced FMN + O2 + sulfoacetate => FMN + glyoxylate + H2O + H+ + Sulfite  (cytosol)
   Genes: ECP030529310_RS17400

10. frdo (FRDO), EC 1.18.1.2
   Reduced ferredoxin + NADP+ => Oxidized ferredoxin + H+ + NADPH  (cytosol)
   Genes: ECP030529310_RS02740

11. hydrogen:ferredoxin oxidoreductase (HYD4), EC 1.12.7.2
   Reduced ferredoxin => Oxidized ferredoxin + Hydrogen  (cytosol)

12. hydrogenase (ubiquinone-8: 2 protons), periplasmatic (HYD1pp)
   Hydrogen [cytosol] + 2 H+ [cytosol] + Ubiquinone-8 [cytosol] => 2 H+ [periplasm] + Ubiquinol-8 [cytosol]

13. Hydrogenase (menaquinone8: 2 protons), periplasmatic (HYD2pp)
   Hydrogen [cytosol] + 2 H+ [cytosol] + Menaquinone 8 [cytosol] => 2 H+ [periplasm] + Menaquinol 8 [cytosol]

14. Cytochrome oxidase, proton pump (Menaquinol), periplasmatic (CYOmqpp)
   4 H+ [cytosol] + Menaquinol 8 [cytosol] + 0.5 O2 [cytosol] => H2O [cytosol] + 4 H+ [periplasm] + Menaquinone 8 [cytosol]

15. NADH dehydrogenase (menaquinone-8 & 0 protons) (NADH10), EC 1.6.5.3
   H+ + Menaquinone 8 + NADH => Menaquinol 8 + NAD+  (cytosol)
   Genes: ECP030529310_RS16585

16. cytochrome oxidase bd (menaquinol-8: 2 protons), periplasmatic (CYTBD2pp)
   2 H+ [cytosol] + Menaquinol 8 [cytosol] + 0.5 O2 [cytosol] => H2O [cytosol] + 2 H+ [periplasm] + Menaquinone 8 [cytosol]

17. bio1
   0.0079397 10-Formyltetrahydrofolate + 0.0079397 2-Demethylmenaquinone 8 + 0.0079397 5-Methyltetrahydrofolate + 0.0079397 acyl carrier protein + 0.0018061 Peptidoglycan polymer (n subunits) + 0.0079397 Adenosylcobalamin + 0.26756 L-alanine + 0.0079397 S-Adenosyl-L-methionine + 0.1934 L-arginine + 0.14833 L-asparagine + 0.14833 L-aspartate + 41.2914 ATP + 0.0079397 calcium(2+) + 0.0079397 Chloride + 0.0085871 cardiolipin (tetraoctadecanoyl, n-C18:0) + 0.0085871 cardiolipin (14-methyl-hexadecanoyl, anteiso-C17) + 0.0085871 cardiolipin (15-methyl-hexadecanoyl, iso-C17) + 0.0079397 CoA + 0.0079397 Co2+ + 0.025039 core oligosaccharide lipid A + 0.026124 CTP + 0.0079397 Cu2+ + 0.056954 L-cysteine + 0.013329 dATP + 0.013544 dCTP + 0.013544 dGTP + DNA replication + 0.02504 dTDP-L-rhamnose + 0.013329 dTTP + 0.0079397 FAD + 0.0079397 Fe2+ + 0.0079397 Fe3+ + 0.261 L-glutamine + 0.261 L-glutamate + 0.40933 Glycine + 0.0079397 Reduced glutathione + 0.042403 GTP + 41.257 H+ + 0.081948 L-histidine + 0.27043 L-isoleucine + 0.0079397 potassium + 0.02504 KDO(2)-lipid IV(A) with laurate + 0.34746 L-leucine + 0.3237 L-lysine + 0.1135 L-methionine + 0.0079397 magnesium + 0.0079397 Mn2+ + 0.0079397 Menaquinone 8 + 0.0079397 NAD+ + 0.0079397 NADP+ + 0.0085871 phosphatidylethanolamine (dioctadecanoyl, n-C18:0) + 0.0085871 Phosphatidylethanolamine (14-methyl-hexadecanoyl, anteiso-C17) + 0.0085871 Phosphatidylethanolamine (15-methyl-hexadecanoyl, iso-C17) + 0.0085871 Phosphatidylglycerol (dioctadecanoyl, n-C18:0) + 0.0085871 Phosphatidylglycerol (14-methyl-hexadecanoyl, anteiso-C17) + 0.0085871 Phosphatidylglycerol (15-methyl-hexadecanoyl, iso-C17) + 0.17619 L-phenylalanine + 0.0079397 Protoheme + 0.16103 L-proline + Protein biosynthesis + 0.0079397 Putrescine + 0.0079397 Pyridoxal 5-phosphate + 0.0079397 Ubiquinone-8 + 0.0079397 Riboflavin + RNA transcription + 0.21675 L-serine + 0.0079397 Siroheme + 0.0079397 sulfate + 0.0079397 Spermidine + 0.0079397 5,6,7,8-Tetrahydrofolate + 0.0079397 Thiamine diphosphate + 0.18684 L-threonine + 0.054496 L-tryptophan + 0.11104 L-tyrosine + 0.0018061 Undecaprenyl diphosphate + 0.028225 UTP + 0.30772 L-valine + 0.0079397 Zinc => 0.0072242 Peptidoglycan polymer (n-1 subunits) + 41.257 ADP + 0.0079397 apoprotein + Produced biomass + 0.0079397 Cobinamide + 0.0079397 5,6-Dimethylbenzimidazole + 45.354 H2O + 41.2491 phosphate + 0.18489 Diphosphate  (cytosol)

18. Dimethyl sulfoxide reductase (Menaquinol 8) (DMSOR1), EC 1.8.5.3
   Dimethyl sulfoxide + Menaquinol 8 => Dimethyl sulfide + H2O + Menaquinone 8  (cytosol)
   Genes: ECP030529310_RS17600 and ECP030529310_RS17605 and ECP030529310_RS17595

19. Dimethyl sulfoxide reductase (Menaquinol), periplasmatic (DMSORmqpp)
   Dimethyl sulfoxide [periplasm] + Menaquinol 8 [cytosol] => Dimethyl sulfide [periplasm] + H2O [periplasm] + Menaquinone 8 [cytosol]

20. Ammonia-forming cytochrome c nitrite reductase, periplasmic (Menaquinol), periplasmatic (NO2rPmqpp)
   2 H+ [periplasm] + 3 Menaquinol 8 [cytosol] + Nitrite [periplasm] => 2 H2O [periplasm] + 3 Menaquinone 8 [cytosol] + Ammonium [periplasm]

21. Nitrate reductase (Menaquinol-8), periplasmatic (NO3R2pp)
   2 H+ [cytosol] + Menaquinol 8 [cytosol] + Nitrate [cytosol] => H2O [cytosol] + 2 H+ [periplasm] + Menaquinone 8 [cytosol] + Nitrite [cytosol]

22. nitrite Reductase (NADH) (NTRIR2x), EC 1.7.1.15
   5 H+ + 3 NADH + Nitrite => 2 H2O + 3 NAD+ + Ammonium  (cytosol)
   Genes: 1116098.3.3969_49.peg

23. Nitrite reductase (NADP) (NTRIR2y), EC 1.7.1.4
   5 H+ + 3 NADPH + Nitrite => 2 H2O + 3 NADP+ + Ammonium  (cytosol)
   Genes: 1116098.3.3969_49.peg

24. Cytochrome c nitrite reductase (NTRIR5), EC 1.7.2.2
   6 Ferricytochrome c + 2 H2O + Ammonium <=> 6 Ferrocytochrome C + 8 H+ + Nitrite  (cytosol)
   Genes: ECP030529310_RS02040

25. Respiratory nitrate reductase, periplasmic (Menaquinol), periplasmatic (NO3rPmqpp)
   Menaquinol 8 [cytosol] + Nitrate [periplasm] => H2O [periplasm] + Menaquinone 8 [cytosol] + Nitrite [periplasm]

26. Ammonia-forming cytochrome c nitrite reductase, periplasmic (Ubiquinol), periplasmatic (NO2rPuqpp)
   2 H+ [periplasm] + Nitrite [periplasm] + 3 Ubiquinol-8 [cytosol] => 2 H2O [periplasm] + Ammonium [periplasm] + 3 Ubiquinone-8 [cytosol]

27. Trimethylamine N-oxide reductase (menaquinol 8) (TMAOR1), EC 1.6.6.9
   H+ + Menaquinol 8 + Trimethylamine N-oxide => H2O + Menaquinone 8 + trimethylamine  (cytosol)
   Genes: ECP030529310_RS17600 and ECP030529310_RS17595 and ECP030529310_RS17605

28. Trimethylamine N-oxide reductase menaquinol 8 (extracellular) irreversible, periplasmatic (TMAOR1epp)
   H+ [periplasm] + Menaquinol 8 [cytosol] + Trimethylamine N-oxide [periplasm] => H2O [periplasm] + Menaquinone 8 [cytosol] + trimethylamine [periplasm]

29. Trimethylamine N-oxide reductase demethylmenaquinol 8 (extracellular), periplasmatic (TMAOR2epp)
   2-Demethylmenaquinol 8 [cytosol] + H+ [periplasm] + Trimethylamine N-oxide [periplasm] <=> 2-Demethylmenaquinone 8 [cytosol] + H2O [periplasm] + trimethylamine [periplasm]

30. Hydrogenase (Demethylmenaquinone-8: 2 protons) (HYD3), EC 1.12.99.6
   2-Demethylmenaquinone 8 + Hydrogen => 2-Demethylmenaquinol 8  (cytosol)
   Genes: (ECP030529310_RS17215 or ECP030529310_RS07045) and (ECP030529310_RS17210 or ECP030529310_RS07060)

31. Dimethyl sulfoxide reductase (Demethylmenaquinol 8) (DMSOR2), EC 1.8.5.3
   2-Demethylmenaquinol 8 + Dimethyl sulfoxide => 2-Demethylmenaquinone 8 + Dimethyl sulfide + H2O  (cytosol)
   Genes: ECP030529310_RS17600 and ECP030529310_RS17605 and ECP030529310_RS17595

32. NADH dehydrogenase (demethylmenaquinone-8 & 0 protons) (NADH9), EC 1.6.5.3
   2-Demethylmenaquinone 8 + H+ + NADH => 2-Demethylmenaquinol 8 + NAD+  (cytosol)
   Genes: ECP030529310_RS16585

33. Dimethyl sulfoxide reductase (2-demethylmenaquinone), periplasmatic (DMSORdmqpp)
   2-Demethylmenaquinol 8 [cytosol] + Dimethyl sulfoxide [periplasm] => 2-Demethylmenaquinone 8 [cytosol] + Dimethyl sulfide [periplasm] + H2O [periplasm]

34. Trimethylamine N-oxide reductase (demethylmenaquinol 8) (TMAOR2), EC 1.6.6.9
   2-Demethylmenaquinol 8 + H+ + Trimethylamine N-oxide => 2-Demethylmenaquinone 8 + H2O + trimethylamine  (cytosol)
   Genes: ECP030529310_RS17595 and ECP030529310_RS17605 and ECP030529310_RS17600

35. NADH dehydrogenase (ubiquinone-8 ) (NADH5), EC 1.6.5.3
   H+ + NADH + Ubiquinone-8 => NAD+ + Ubiquinol-8  (cytosol)
   Genes: ECP030529310_RS16585

36. NADH dehydrogenase (ubiquinone-8 & 3.5 protons), periplasmatic (NADH6pp)
   4.5 H+ [cytosol] + NADH [cytosol] + Ubiquinone-8 [cytosol] => 3.5 H+ [periplasm] + NAD+ [cytosol] + Ubiquinol-8 [cytosol]

37. Nitrate reductase (Ubiquinol-8), periplasmatic (NO3R1pp)
   2 H+ [cytosol] + Nitrate [cytosol] + Ubiquinol-8 [cytosol] => H2O [cytosol] + 2 H+ [periplasm] + Nitrite [cytosol] + Ubiquinone-8 [cytosol]

38. Respiratory nitrate reductase, periplasmic (Ubiquinol), periplasmatic (NO3rPuqpp)
   Nitrate [periplasm] + Ubiquinol-8 [cytosol] => H2O [periplasm] + Nitrite [periplasm] + Ubiquinone-8 [cytosol]

Genes: ECP030529310_RS17600, ECP030529310_RS17605, ECP030529310_RS17595, ECP030529310_RS17400, ECP030529310_RS02740, ECP030529310_RS17215, ECP030529310_RS07045, ECP030529310_RS17210, ECP030529310_RS07060, ECP030529310_RS16585, 1116098.3.3969_49.peg, ECP030529310_RS02040